One subsystem of AGORA 1.03 Ralstonia sp. 5_7_47FAA, a genome-scale metabolic model of Ralstonia sp. 5_7_47FAA: 19 reactions and 19 genes.

1. Deoxyribokinase, EC 2.7.1.15
   ATP + 2-deoxy-D-ribose => 2-deoxy-D-ribose 5-phosphate(2-) + ADP + H+  (cytosol)
   Genes: 658664.3.peg.2570

2. Sedoheptulose 1,7-bisphosphate D-glyceraldehyde-3-phosphate-lyase, EC 4.1.2, 4.1.2.13
   Sedoheptulose 1,7-bisphosphate <=> Dihydroxyacetone phosphate + D-Erythrose 4-phosphate  (cytosol)
   Genes: 658664.3.peg.2078

3. Transaldolase, EC 2.2.1.2
   Glyceraldehyde 3-phosphate + Sedoheptulose 7-phosphate <=> D-Erythrose 4-phosphate + D-Fructose 6-phosphate  (cytosol)
   Genes: 658664.3.peg.3779

4. Transketolase, EC 2.2.1.1
   D-Erythrose 4-phosphate + D-xylulose 5-phosphate(2-) <=> D-Fructose 6-phosphate + Glyceraldehyde 3-phosphate  (cytosol)
   Genes: 658664.3.peg.4612

5. 2-dehydro-3-deoxy-D-gluconate-6-phosphate
   2-Dehydro-3-deoxy-D-gluconate 6-phosphate <=> Glyceraldehyde 3-phosphate + pyruvate  (cytosol)
   Genes: 658664.3.peg.941

6. Transketolase, EC 2.2.1.1
   alpha-D-Ribose 5-phosphate + D-xylulose 5-phosphate(2-) <=> Glyceraldehyde 3-phosphate + Sedoheptulose 7-phosphate  (cytosol)
   Genes: 658664.3.peg.4612

7. beta-D-Glucose-6-phosphateNADP+ 1-oxoreductase, EC 1.1.1.363, 1.1.1.49
   beta-D-glucose 6-phosphate + NADP+ <=> 6-phospho-D-glucono-1,5-lactone + H+ + NADPH  (cytosol)
   Genes: 658664.3.peg.364

8. Glucose 6-Phosphate Dehydrogenase, EC 1.1.1.363, 1.1.1.49
   D-Glucose 6-phosphate + NADP+ <=> 6-phospho-D-glucono-1,5-lactone + H+ + NADPH  (cytosol)
   Genes: 658664.3.peg.364

9. 6-Phosphogluconolactonase, EC 3.1.1.31
   6-phospho-D-glucono-1,5-lactone + H2O => 6-Phospho-D-gluconate + H+  (cytosol)
   Genes: 658664.3.peg.365

10. 6-phosphogluconate dehydratase, EC 4.2.1.12
   6-Phospho-D-gluconate => 2-Dehydro-3-deoxy-D-gluconate 6-phosphate + H2O  (cytosol)
   Genes: 658664.3.peg.362

11. beta-D-Glucose:NAD+ 1-oxoreductase
   beta D-glucose + NAD+ <=> Gluconolactone + H+ + NADH  (cytosol)
   Genes: 658664.3.peg.3352

12. D-Glucono-1,5-lactone lactonohydrolase
   Gluconolactone + H2O <=> D-gluconate + H+  (cytosol)
   Genes: 658664.3.peg.1095 or 658664.3.peg.38

13. D-gluconate:NAPD oxidoreductase
   D-gluconate + NADP+ <=> 2-Dehydro-D-gluconate + H+ + NADPH  (cytosol)
   Genes: 658664.3.peg.2592

14. gluconokinase, EC 2.7.1.12
   ATP + D-gluconate => 6-Phospho-D-gluconate + ADP + H+  (cytosol)
   Genes: 658664.3.peg.1453

15. beta-D-Glucose:NADP+ 1-oxoreductase
   beta D-glucose + NADP+ <=> Gluconolactone + H+ + NADPH  (cytosol)
   Genes: 658664.3.peg.3352

16. Ribokinase, EC 2.7.1.15
   ATP + D-ribose => ADP + H+ + alpha-D-Ribose 5-phosphate  (cytosol)
   Genes: 658664.3.peg.2570

17. Phosphoribosylpyrophosphate Synthetase, EC 2.7.6.1
   ATP + alpha-D-Ribose 5-phosphate <=> AMP + H+ + 5-Phospho-alpha-D-ribose 1-diphosphate  (cytosol)
   Genes: 658664.3.peg.1519 or 658664.3.peg.4137 or 658664.3.peg.4912

18. Ribose-5-Phosphate Isomerase, EC 5.3.1.6
   alpha-D-Ribose 5-phosphate <=> D-ribulose 5-phosphate(2-)  (cytosol)
   Genes: 658664.3.peg.3778

19. Ribulose 5-Phosphate 3-Epimerase, EC 5.1.3.1
   D-ribulose 5-phosphate(2-) <=> D-xylulose 5-phosphate(2-)  (cytosol)
   Genes: 658664.3.peg.4478 and 658664.3.peg.4479

Genes: 658664.3.peg.2570, 658664.3.peg.941, 658664.3.peg.362, 658664.3.peg.2078, 658664.3.peg.1095, 658664.3.peg.38, 658664.3.peg.364, 658664.3.peg.2592, 658664.3.peg.1453, 658664.3.peg.3352, 658664.3.peg.365, 658664.3.peg.1519, 658664.3.peg.4137, 658664.3.peg.4912, 658664.3.peg.4478, 658664.3.peg.4479, 658664.3.peg.3778, 658664.3.peg.3779, 658664.3.peg.4612

Subsystem: Pentose phosphate pathway